One subsystem of AGORA2 Salmonella enterica subsp enterica serovar Agona str 33 A 05, a genome-scale metabolic model of Salmonella enterica subsp enterica serovar Agona str 33 A 05, version 2.01: 12 reactions and 3 genes.

- 5,6-Dihydro-5-fluorouracil + NADP+ ⇌ 5-Fluorouracil + H+ + NADPH in the cytosol. Dihydrouracil Dehydrogenase (NADP) (5,6-dihydro-fluorouracil), encoded by 1265616.3.2654_36.peg.
- 5-Aminosalicylic Acid (Mesalamine) + Acetyl-CoA → N-Acetyl-5-Aminosalicylic Acid + CoA in the cytosol. 5-aminosalicylic acid acetylation, encoded by 1265616.3.1871_48.peg.
- Chloramphenicol [periplasm] + H+ [cytosol] + NADPH [cytosol] ⇌ H2O [cytosol] + NADP+ [cytosol] + Nitrosochloramphenicol [periplasm]. Chloramphenicol Microbiota nitroreduction, periplasmatic, no gene assigned.
- 4 H+ [cytosol] + 0.5 O2 [cytosol] + Ubiquinol-8 [cytosol] → H2O [cytosol] + 4 H+ [periplasm] + Ubiquinone-8 [cytosol]. Cytochrome Cbb3 oxidase (Ubiquinol), periplasmatic, no gene assigned.
- Clonazepam [periplasm] + 3 H+ [cytosol] + 3 NADPH [cytosol] ⇌ 7-Aminoclonazepam [periplasm] + 2 H2O [cytosol] + 3 NADP+ [cytosol]. Clonazepam Microbiota nitroreduction, periplasmatic, no gene assigned.
- 5-Fluorocytosine + H2O + H+ → 5-Fluorouracil + Ammonium in the cytosol. Cytosine Deaminase (5-Fluorocytosine), encoded by 1265616.3.923.peg.
- ATP [cytosol] + H2O [cytosol] + potassium [periplasm] → ADP [cytosol] + H+ [periplasm] + potassium [cytosol] + phosphate [cytosol]. H+/K+ Gastric/Non-Gastric P-ATPase And ABC ATPase, periplasmatic (EC 3.6.3.10, 3.6.3.12), no gene assigned.
- Acetyl-CoA + Isoniazid ⇌ N-Acetylisoniazid + CoA in the cytosol. 5-aminosalicylic acid acetylation, encoded by 1265616.3.1871_48.peg.
- 3 H+ [periplasm] + 3 NADPH [cytosol] + Nitrazepam, Benzalin, Neozepam [periplasm] ⇌ 7-Amino Nitrozepam [periplasm] + 2 H2O [periplasm] + 3 NADP+ [cytosol]. Nitrazepam Microbiota nitroreduction, periplasmatic, no gene assigned.
- 2-Demethylmenaquinol 8 [cytosol] + selenate [periplasm] → 2-Demethylmenaquinone 8 [cytosol] + H2O [periplasm] + selenite [periplasm]. Selenate reductase (2-demethylmenaquinone), periplasmatic, no gene assigned.
- Menaquinol 8 [cytosol] + selenate [periplasm] → H2O [periplasm] + Menaquinone 8 [cytosol] + selenite [periplasm]. Selenate reductase (Menaquinol), periplasmatic, no gene assigned.
- 2 H+ [periplasm] + NADH [cytosol] + NADP+ [cytosol] → 2 H+ [cytosol] + NAD+ [cytosol] + NADPH [cytosol]. NAD(P) transhydrogenase, periplasmatic (EC 1.6.1.1), no gene assigned.

Subsystem: Drug metabolism